iML1515_RBA (SchubertP/DeleteriousGenes), a genome-scale metabolic model of Escherichia coli str. K-12 substr. MG1655: subsystems with one or two reactions

tRNA Charging
1. Glutamyl-tRNA synthetase, EC 6.1.1.17, 6.1.1.24
   ATP + L-Glutamate + TRNA (Glu) => AMP + L-Glutamyl-tRNA(Glu) + Diphosphate + fwd efficiency GLUTRS_enzyme  (cytosol)
   Genes: gltX